AGORA2 Bacillus thuringiensis serovar andalousiensis BGSC 4AW1: Ubiquinone and other terpenoid-quinone biosynthesis
Organism: Bacillus thuringiensis serovar andalousiensis BGSC 4AW1
21 reactions and 11 genes.

1. S-adenosylmethione:2-demthylmenaquinole methyltransferase (menaquinone 8), EC 2.1.1.163
   2-Demethylmenaquinol 8 + S-Adenosyl-L-methionine => S-Adenosyl-L-homocysteine + H+ + Menaquinol 8  (cytosol)

2. 2-heptaprenyl-1,4-naphthoquinone methyltransferase (EC 2.1.1.163), EC 2.1.1.-
   S-Adenosyl-L-methionine + Demethylphylloquinone <=> S-Adenosyl-L-homocysteine + H+ + phylloquinone  (cytosol)
   Genes: BTHUR0009_RS02940 or BTHUR0009_RS15860

3. Chorismate pyruvate lyase, EC 4.1.3.40
   chorismate => 4-hydroxybenzoate + Pyruvate  (cytosol)

4. Hydroxybenzoate octaprenyltransferase, EC 2.5.1.39
   4-hydroxybenzoate + all-trans-Octaprenyl diphosphate => 3-Octaprenyl-4-hydroxybenzoate + Diphosphate  (cytosol)

5. Octaprenyl-hydroxybenzoate decarboxylase, EC 4.1.1.-
   3-Octaprenyl-4-hydroxybenzoate + H+ => 2-Octaprenylphenol + CO2  (cytosol)

6. 2-Octaprenylphenol hydroxylase (anaerobic)
   2-Octaprenylphenol + 2 ATP + 3 H2O + NAD+ => 2-Octaprenyl-6-hydroxyphenol + 2 ADP + 3 H+ + NADH + 2 phosphate  (cytosol)

7. 2-octaprenyl-6-hydroxyphenol methylase, EC 2.1.1.222, 2.1.1.64
   2-Octaprenyl-6-hydroxyphenol + S-Adenosyl-L-methionine => 2-Octaprenyl-6-methoxyphenol + S-Adenosyl-L-homocysteine + H+  (cytosol)

8. 2-octaprenyl-6-methoxyphenol hydroxylase (anaerobic), EC 1.14.13.-
   2-Octaprenyl-6-methoxyphenol + 2 ATP + 3 H2O + NAD+ => 2-Octaprenyl-6-methoxy-1,4-benzoquinol + 2 ADP + 3 H+ + NADH + 2 phosphate  (cytosol)

9. 2-Octaprenyl-6-methoxy-benzoquinol methylase, EC 2.1.1.201
   2-Octaprenyl-6-methoxy-1,4-benzoquinol + S-Adenosyl-L-methionine => 2-Octaprenyl-3-methyl-6-methoxy- 1,4-benzoquinol + S-Adenosyl-L-homocysteine + H+  (cytosol)

10. 2-Octaprenyl-3-methyl-6-methoxy-1,4-benzoquinol hydroxylase (anaerobic), EC 1.14.13.-
   2-Octaprenyl-3-methyl-6-methoxy- 1,4-benzoquinol + 2 ATP + 3 H2O + NAD+ => 2-Octaprenyl-3-methyl-5-hydroxy-6-methoxy-1,4-benzoquinol + 2 ADP + 3 H+ + NADH + 2 phosphate  (cytosol)

11. 3-Dimethylubiquinonol 3-methyltransferase, EC 2.1.1.64
   2-Octaprenyl-3-methyl-5-hydroxy-6-methoxy-1,4-benzoquinol + S-Adenosyl-L-methionine => S-Adenosyl-L-homocysteine + H+ + Ubiquinol-8  (cytosol)

12. isochorismate synthase, EC 5.4.99.6
   chorismate <=> Isochorismate  (cytosol)
   Genes: 527032.3.415.peg

13. 2-succinyl-5-enolpyruvyl-6-hydroxy-3-cyclohexene-1-carboxylic-acid synthase, EC 2.2.1.9
   2-Oxoglutarate + H+ + Isochorismate => 2-Succinyl-5-enolpyruvyl-6-hydroxy-3-cyclohexene-1-carboxylate + CO2  (cytosol)
   Genes: 527032.3.416.peg

14. 2-succinyl-6-hydroxy-2,4-cyclohexadiene-1-carboxylate synthase, EC 4.2.99.20
   2-Succinyl-5-enolpyruvyl-6-hydroxy-3-cyclohexene-1-carboxylate => 2-Succinyl-6-hydroxy-2,4-cyclohexadiene-1-carboxylate + Pyruvate  (cytosol)
   Genes: 527032.3.417.peg

15. O-succinylbenzoate-CoA synthase, EC 4.2.1.-
   2-Succinyl-6-hydroxy-2,4-cyclohexadiene-1-carboxylate => H2O + o-Succinylbenzoate  (cytosol)
   Genes: 527032.3.420.peg

16. o-succinylbenzoate-CoA ligase, EC 6.2.1.26
   ATP + CoA + o-Succinylbenzoate => AMP + Diphosphate + O-Succinylbenzoyl-CoA  (cytosol)
   Genes: 527032.3.419.peg

17. 1,4-dihydroxy-2-naphthoyl-CoA synthase
   H+ + O-Succinylbenzoyl-CoA => 1,4-Dihydroxy-2-naphthoyl-CoA + H2O  (cytosol)
   Genes: BTHUR0009_RS23555

18. 1,4-dihydroxy-2-naphthoyl-CoA hydrolase
   1,4-Dihydroxy-2-naphthoyl-CoA + H2O => CoA + 1,4-Dihydroxy-2-naphthoate + H+  (cytosol)
   Genes: 527032.3.482.peg

19. 1,4-dihydroxy-2-naphthoate octaprenyltransferase
   1,4-Dihydroxy-2-naphthoate + all-trans-Octaprenyl diphosphate => 2-Demethylmenaquinone 8 + CO2 + H+ + Diphosphate  (cytosol)
   Genes: 527032.3.414.peg

20. S-adenosylmethione:2-demthylmenaquinone methyltransferase (menaquinone 8)
   2-Demethylmenaquinone 8 + S-Adenosyl-L-methionine => S-Adenosyl-L-homocysteine + H+ + Menaquinone 8  (cytosol)
   Genes: BTHUR0009_RS02940 or BTHUR0009_RS15860

21. naphthoate synthase, EC 4.1.3.36
   O-Succinylbenzoyl-CoA => CoA + 1,4-Dihydroxy-2-naphthoate  (cytosol)
   Genes: 527032.3.418.peg

Genes: BTHUR0009_RS02940, BTHUR0009_RS15860, 527032.3.414.peg, BTHUR0009_RS23555, 527032.3.415.peg, 527032.3.482.peg, 527032.3.418.peg, 527032.3.416.peg, 527032.3.417.peg, 527032.3.419.peg, 527032.3.420.peg